One subsystem of AGORA2 Pseudomonas aeruginosa LCT PA102, a genome-scale metabolic model of Pseudomonas aeruginosa LCT PA102, version 2.01: 12 reactions and 13 genes.
Reactions are grouped by the subsystem they have in other AGORA2 strains.

1. 1,4-beta-D-Glucan glucohydrolase, EC 3.2.1.21
   cellobiose + Water -> 2 D-glucose  (cytoplasm)
   Genes: WP_003113557.1
   MetaNetX MNXR6106

2. beta-glucosidase (methyl-alpha-D-glucoside), EC 3.2.1.21
   Water + alpha-Methyl-D-glucoside <-> D-glucose + methanol  (cytoplasm)
   Genes: WP_003113557.1
   MetaNetX MNXR94312

3. beta-glucosidase, EC 3.2.1.21
   Water + beta-Methylglucoside <-> D-glucose + methanol  (cytoplasm)
   Genes: WP_003113557.1
   MetaNetX MNXR94313

4. Sucrose:sucrose 1F-beta-D-fructosyltransferase
   2 Sucrose <-> 1F-beta-D-Fructosylsucrose + D-glucose  (cytoplasm)
   Genes: WP_003102657.1 or W7O_RS0110230 or W7O_RS0113200 or WP_016852194.1

5. glycogen synthase (ADPGlc), EC 2.4.1.21
   ADP alpha-D-glucoside(2-) -> ADP + Glycogen + proton  (cytoplasm)
   Genes: W7O_RS0101020
   MetaNetX MNXR80378

6. glycogen phosphorylase
   Glycogen + hydrogenphosphate -> D-Glucose 1-phosphate  (cytoplasm)
   Genes: WP_016851669.1 or W7O_RS0101125
   MetaNetX MNXR93939

7. maltose trehalose isomerase, EC 5.4.99.16
   Trehalose <-> Maltose  (cytoplasm)
   Genes: W7O_RS0101085 or WP_003088929.1
   MetaNetX MNXR3648

8. Amylomaltase (maltotriose), EC 2.4.1.25
   Maltose + maltotriose -> D-glucose + Maltotetraose  (cytoplasm)
   Genes: W7O_RS0101030
   MetaNetX MNXR94163

9. Amylomaltase (maltotetraose), EC 2.4.1.25
   Maltose + Maltotetraose -> D-glucose + maltopentaose  (cytoplasm)
   Genes: W7O_RS0101030
   MetaNetX MNXR94164

10. Amylomaltase (maltopentaose), EC 2.4.1.25
   Maltose + maltopentaose -> D-glucose + Maltohexaose  (cytoplasm)
   Genes: W7O_RS0101030
   MetaNetX MNXR94165

11. Amylomaltase (maltohexaose), EC 2.4.1.25
   Maltose + Maltohexaose -> D-glucose + maltoheptaose  (cytoplasm)
   Genes: W7O_RS0101030
   MetaNetX MNXR94166

12. Alpha, Alpha-Trehalase, EC 3.2.1.28
   Water + Trehalose -> 2 D-glucose  (cytoplasm)
   Genes: WP_016852858.1 or W7O_RS0130720
   KEGG R06103; MetaNetX MNXR95163

Subsystem: Starch and sucrose metabolism